One subsystem of target_model_Cluster05_otherks_nrps_t1pks (kaist-sbml/gem), a genome-scale metabolic model of an organism or community that the file does not name: 4 reactions and 9 genes.

reaction | equation | compartment | EC | gene rule | PMID
Magnesium-protoporphyrin IX chelatase | Protoporphyrin + ATP + magnesium + H2O <=> Mg-protoporphyrin IX + 3 H+ + Phosphate + ADP | cytoplasm | - | SAP1_RS26165 or SAP1_RS31550 or SAP1_RS33070 | -
sirohydrochlorin cobalt-lyase | 2 H+ + Cobalt-sirohydrochlorin <=> Co2+ + sirohydrochlorin | cytoplasm | - | SAP1_RS29345 | -
Hemoglobin:oxygen oxidoreductase (alpha-methylene-oxydizing, hydroxylating) | carbon monoxide(1+) + Fe3+ + biliverdin(2-) + Flavin adenine dinucleotide oxidized + 3 H2O + Globin <=> 3 O2 + Hemoglobin + Flavin adenine dinucleotide reduced | cytoplasm | - | SAP1_RS04930 or SAP1_RS29520 or SAP1_RS30640 or SAP1_RS17230 | -
ATP:cob(I)yrinic acid-a,c-diamide Cobeta-adenosyltransferase | ATP + Cob(I)yrinate a,c diamide <=> Adenosyl cobyrinate diamide + Inorganic triphosphate | cytoplasm | - | SAP1_RS14985 | -

Subsystem: Porphyrin and chlorophyll metabolism